Pyruvate metabolism - Agrobacterium vitis VAR03-1
KEGG pathway avf00620
Organism: Agrobacterium vitis VAR03-1 (Prokaryotes > Bacteria > Alphaproteobacteria > Agrobacterium)
Genes are placed on KEGG's reference pathway by orthology. The organism may not use every step.
Only part of this genome's gene assignments is listed here.
Class: Metabolism > Carbohydrate metabolism

Pyruvate oxidation, pyruvate => acetyl-CoA (module M00307, complete in this genome):
1. Pyruvate + Thiamin diphosphate => 2-(alpha-Hydroxyethyl)thiamine diphosphate. Pyruvate + Thiamin diphosphate <=> 2-(alpha-Hydroxyethyl)thiamine diphosphate + CO2 (R00014, EC 1.2.4.1). Catalysed by pyruvate dehydrogenase E1 component subunit alpha: pdhA (RvVAR031_18770); pyruvate dehydrogenase E1 component subunit beta: RvVAR031_18780.
2. 2-(alpha-Hydroxyethyl)thiamine diphosphate + Enzyme N6-(lipoyl)lysine <=> [Dihydrolipoyllysine-residue acetyltransferase] S-acetyldihydrolipoyllysine + Thiamin diphosphate (R03270, EC 1.2.4.1). Catalysed by pyruvate dehydrogenase E1 component subunit alpha: pdhA; pyruvate dehydrogenase E1 component subunit beta: RvVAR031_18780.
3. [Dihydrolipoyllysine-residue acetyltransferase] S-acetyldihydrolipoyllysine <=> Acetyl-CoA + Enzyme N6-(dihydrolipoyl)lysine. Acetyl-CoA + Enzyme N6-(dihydrolipoyl)lysine <=> CoA + [Dihydrolipoyllysine-residue acetyltransferase] S-acetyldihydrolipoyllysine (R02569, EC 2.3.1.12). Catalysed by pyruvate dehydrogenase E2 component (dihydrolipoyllysine-residue acetyltransferase): RvVAR031_18790.
Alternative to steps 1-3: Pyruvate => Acetyl-CoA. Pyruvate + CoA + NAD+ <=> Acetyl-CoA + CO2 + NADH + H+ (R00209, EC 1.2.1.104). Catalysed by pyruvate dehydrogenase E1 component subunit alpha: pdhA; pyruvate dehydrogenase E1 component subunit beta: RvVAR031_18780; dihydrolipoyl dehydrogenase: lpdA1_1 (RvVAR031_01480), lpdA1_2 (RvVAR031_18820); pyruvate dehydrogenase E2 component (dihydrolipoyllysine-residue acetyltransferase): RvVAR031_18790.
4. Enzyme N6-(dihydrolipoyl)lysine <=> Enzyme N6-(lipoyl)lysine. Enzyme N6-(dihydrolipoyl)lysine + NAD+ <=> Enzyme N6-(lipoyl)lysine + NADH + H+ (R07618, EC 1.8.1.4). Catalysed by dihydrolipoyl dehydrogenase: lpdA1_1, lpdA1_2.

CAM (Crassulacean acid metabolism), light (module M00169, complete in this genome):
1. (S)-Malate <=> Pyruvate + CO2. (S)-Malate + NADP+ <=> Pyruvate + CO2 + NADPH + H+ (R00216, EC 1.1.1.40). Catalysed by malate dehydrogenase (oxaloacetate-decarboxylating)(NADP+): maeB (RvVAR031_17560).
2. Pyruvate <=> Phosphoenolpyruvate. ATP + Pyruvate + Orthophosphate <=> AMP + Phosphoenolpyruvate + Diphosphate (R00206, EC 2.7.9.1). Catalysed by pyruvate, orthophosphate dikinase: ppdK (RvVAR031_11650).

Further reactions:
Oxaloacetate <=> (S)-Malate. (S)-Malate + NAD+ <=> Oxaloacetate + NADH + H+ (R00342, EC 1.1.1.37). Catalysed by malate dehydrogenase: mdh (RvVAR031_01560).
Phosphoenolpyruvate => Pyruvate. ATP + Pyruvate <=> ADP + Phosphoenolpyruvate (R00200, EC 2.7.1.40). Catalysed by pyruvate kinase: RvVAR031_00200, RvVAR031_29990, RvVAR031_pl06550.
Acetate <=> Acetyl adenylate. ATP + Acetate <=> Diphosphate + Acetyl adenylate (R00316, EC 6.2.1.1). Catalysed by acetyl-CoA synthetase: RvVAR031_00480, acsA (RvVAR031_03640).
Acetyl adenylate <=> Acetyl-CoA. Acetyl adenylate + CoA <=> AMP + Acetyl-CoA (R00236, EC 6.2.1.1). Catalysed by acetyl-CoA synthetase: RvVAR031_00480, acsA.
Acetyl-CoA => Acetoacetyl-CoA. 2 Acetyl-CoA <=> CoA + Acetoacetyl-CoA (R00238, EC 2.3.1.9). Catalysed by acetyl-CoA C-acetyltransferase: phbA (RvVAR031_03330), RvVAR031_08450, RvVAR031_pl02940.
Acetyl-CoA => (S)-Malate. (S)-Malate + CoA <=> Acetyl-CoA + H2O + Glyoxylate (R00472, EC 2.3.3.9). Catalysed by malate synthase: glcB (RvVAR031_04250).
Pyruvate => Oxaloacetate. ATP + Pyruvate + HCO3- <=> ADP + Orthophosphate + Oxaloacetate (R00344, EC 6.4.1.1). Catalysed by pyruvate carboxylase: pycA (RvVAR031_03620).
Acetate <=> Acetyl-CoA. Succinyl-CoA + Acetate <=> Acetyl-CoA + Succinate (R10343, EC 2.8.3.18). Catalysed by succinyl-CoA:acetate CoA-transferase: RvVAR031_07820.
Acetyl-CoA => Malonyl-CoA. ATP + Acetyl-CoA + HCO3- <=> ADP + Orthophosphate + Malonyl-CoA (R00742, EC 6.4.1.2). Catalysed by acetyl-CoA carboxylase, biotin carboxylase subunit: accC (RvVAR031_16790), RvVAR031_34220; acetyl-CoA carboxylase carboxyl transferase subunit alpha: accA (RvVAR031_00980); acetyl-CoA carboxylase carboxyl transferase subunit beta: accD (RvVAR031_03980); acetyl-CoA carboxylase biotin carboxyl carrier protein: RvVAR031_34210; acetyl-CoA/propionyl-CoA/long-chain acyl-CoA carboxylase, biotin carboxylase, biotin carboxyl carrier protein: RvVAR031_34070.
Acetyl-CoA => alpha-Isopropylmalate. alpha-Isopropylmalate + CoA <=> Acetyl-CoA + 3-Methyl-2-oxobutanoic acid + H2O (R01213, EC 2.3.3.13). Catalysed by 2-isopropylmalate synthase: leuA2 (RvVAR031_14380), leuA (RvVAR031_26150).
(R)-Lactate => Pyruvate. (R)-Lactate + 2 Ferricytochrome c <=> Pyruvate + 2 Ferrocytochrome c + 2 H+ (R00197, EC 1.1.2.4). Catalysed by D-lactate dehydrogenase (cytochrome): RvVAR031_23700.
Oxaloacetate <=> Phosphoenolpyruvate. ATP + Oxaloacetate <=> ADP + Phosphoenolpyruvate + CO2 (R00341, EC 4.1.1.49). Catalysed by phosphoenolpyruvate carboxykinase (ATP): pckA (RvVAR031_04140).
Phosphoenolpyruvate => Pyruvate. Nucleoside triphosphate + Pyruvate <=> NDP + Phosphoenolpyruvate (R02320, EC 2.7.1.40). Catalysed by pyruvate kinase: RvVAR031_00200, RvVAR031_29990, RvVAR031_pl06550.
(S)-Malate <=> Fumarate. (S)-Malate <=> Fumarate + H2O (R01082, EC 4.2.1.2). Catalysed by fumarate hydratase, class I: RvVAR031_18530; fumarate hydratase, class II: fumC (RvVAR031_18540).
(S)-Malate <=> Oxaloacetate. (S)-Malate + FAD <=> Oxaloacetate + FADH2 (R01257, EC 1.1.5.4). Catalysed by malate dehydrogenase (quinone): mqo (RvVAR031_09950).
(S)-Lactate <=> Pyruvate. (S)-Lactate + NAD+ <=> Pyruvate + NADH + H+ (R00703, EC 1.1.1.27). Catalysed by L-lactate dehydrogenase: ldh (RvVAR031_01360).
Ethanol <=> Acetaldehyde. Ethanol + NADP+ <=> Acetaldehyde + NADPH + H+ (R00746, EC 1.1.1.2). Catalysed by alcohol dehydrogenase (NADP+): adh (RvVAR031_26960).
Acetaldehyde <=> Acetate. Acetaldehyde + NAD+ + H2O <=> Acetate + NADH + H+ (R00710, EC 1.2.1.3). Catalysed by aldehyde dehydrogenase (NAD+): RvVAR031_28470, RvVAR031_43060.
Acetaldehyde <=> Acetate. Acetaldehyde + NADP+ + H2O <=> Acetate + NADPH + H+ (R00711, EC 1.2.1.-). Catalysed by aldehyde dehydrogenase: RvVAR031_25680.
Ethanol <=> Acetaldehyde. Ethanol + NAD+ <=> Acetaldehyde + NADH + H+ (R00754, EC 1.1.1.1). Catalysed by alcohol dehydrogenase: RvVAR031_18230; S-(hydroxymethyl)glutathione dehydrogenase / alcohol dehydrogenase: adhC (RvVAR031_21350); alcohol dehydrogenase, propanol-preferring: adhP (RvVAR031_33490).
(R)-S-Lactoylglutathione => (R)-Lactate. (R)-S-Lactoylglutathione + H2O <=> Glutathione + (R)-Lactate (R01736, EC 3.1.2.6). Catalysed by hydroxyacylglutathione hydrolase: gloB (RvVAR031_00820), RvVAR031_25490.
(R)-Lactaldehyde <=> Methylglyoxal. (R)-Lactaldehyde + NAD+ <=> Methylglyoxal + NADH + H+ (R02527, EC 1.1.1.79). Catalysed by glyoxylate/hydroxypyruvate reductase: RvVAR031_05750, RvVAR031_34170.
(R)-S-Lactoylglutathione <=> Methylglyoxal. (R)-S-Lactoylglutathione <=> Glutathione + Methylglyoxal (R02530, EC 4.4.1.5). Catalysed by lactoylglutathione lyase: gloA (RvVAR031_20770).

Modules complete in this genome:
Pyruvate oxidation, pyruvate => acetyl-CoA (M00307)
CAM (Crassulacean acid metabolism), light (M00169)
